Folate Metabolism in Bacillus persicus B48 IBRC M 10115 DSM 25386 CECT 8001
Subsystem of EMBL GEMs Bacillus persicus B48 IBRC M 10115 DSM 25386 CECT 8001, a genome-scale metabolic model of Bacillus persicus B48 IBRC M 10115 DSM 25386 CECT 8001. It holds 8 reactions and 8 genes.
The model file names no subsystems; reactions are grouped by the subsystem or pathway that their identifiers have in BiGG, VMH, KEGG or MetaCyc, so a group may be only a fragment of its pathway.

reaction | equation | compartment | EC | gene rule | PMID
Alkaline phosphatase  Dihydroneopterin | 2-Amino-4-hydroxy-6-(erythro-1,2,3-trihydroxypropyl)dihydropteridine triphosphate + 3 H2O -> Dihydroneopterin + 2 H+ + 3 Phosphate | cytosol | 3.1.3.1 | WP_090748292.1 | -
Formate-tetrahydrofolate ligase | ATP + Formate + 5,6,7,8-Tetrahydrofolate -> 10-Formyltetrahydrofolate + ADP + Phosphate | cytosol | 6.3.4.3 | WP_090749158.1 | -
Methenyltetrahydrofolate cyclohydrolase | H2O + 5,10-Methenyltetrahydrofolate <-> 10-Formyltetrahydrofolate + H+ | cytosol | 3.5.4.9 | WP_090744890.1 or WP_090749158.1 | -
Glycolaldehyde dehydrogenase | Glycolaldehyde + H2O + NAD+ -> Glycolate + 2 H+ + NADH | cytosol | 1.2.1.21 | WP_090739977.1 or WP_090748986.1 | -
2-amino-4-hydroxy-6-hydroxymethyldihydropteridine diphosphokinase | ATP + 2 Amino 4 hydroxy 6 hydroxymethyl 7 8 dihydropteridine -> AMP + H+ + 2 Amino 4 hydroxy 6 hydroxymethyl 7 8 dihydropteridine diphosphate | cytosol | - | WP_090750055.1 | -
Dihydropteroate synthase | 4-Aminobenzoate + 2 Amino 4 hydroxy 6 hydroxymethyl 7 8 dihydropteridine diphosphate -> Dihydropteroate + Diphosphate | cytosol | 2.5.1.15 | WP_090750050.1 | -
Methylenetetrahydrofolate dehydrogenase (NADP) | 5,10-Methylenetetrahydrofolate + NADP+ <-> 5,10-Methenyltetrahydrofolate + NADPH | cytosol | 1.5.1.5 | WP_090744890.1 | -
5 10 methylenetetrahydrofolatereductase  NADPH | 2 H+ + 5,10-Methylenetetrahydrofolate + NADPH -> 5-Methyltetrahydrofolate + NADP+ | cytosol | 1.5.1.20 | WP_090740187.1 | -

Genes: WP_090748292.1, WP_090750050.1, WP_090749158.1, WP_090739977.1, WP_090748986.1, WP_090750055.1, WP_090744890.1, WP_090740187.1